One subsystem of NP_bin_1_pep (JianfengLiu1/Biohydrogen_GEMs_iMeta), a genome-scale metabolic model of an organism or community that the file does not name: 1 reaction.
The model file names no subsystems; reactions are grouped by the subsystem or pathway that their identifiers have in BiGG, VMH, KEGG or MetaCyc, so a group may be only a fragment of its pathway.

Boundary reactions, cytosol, leaves the system: 4-Hydroxy-benzyl alcohol.

Subsystem: Intracellular demand